One subsystem of Vibrio_cholerae_O1_biovar_eltor_str._N16961_SEED_model (yw595/SEED), a genome-scale metabolic model of Vibrio cholerae O1 biovar El Tor str. N16961: 4 reactions and 3 genes.

reaction | equation | compartment | EC | gene rule | PMID
Acetyl-CoA:orthophosphate acetyltransferase | Phosphate + Acetyl-CoA + H+ <=> CoA + Acetylphosphate | cytosol | 2.3.1.8 | peg.1083 | -
ATP:(d)GMP phosphotransferase | ATP + dGMP <=> ADP + dGDP | cytosol | 2.7.4.8 | peg.4332 | -
ATP:(d)GMP phosphotransferase | ATP + GMP <=> ADP + GDP | cytosol | 2.7.4.8 | peg.4332 | -
D-Glyceraldehyde-3-phosphate ketol-isomerase | Glyceraldehyde3-phosphate <=> Glycerone-phosphate | cytosol | 5.3.1.1 | peg.4291 | -

Genes: peg.1083, peg.4332, peg.4291

Subsystem: MLST